A KEGG organism pathway
Organism: Pedobacter mucosus (Prokaryotes > Bacteria > Bacteroidota > Pedobacter) (part 3 of 7)
Genes are placed on KEGG's reference pathway by orthology. The organism may not use every step.

Reaction sequence 29
(2) [Lipoyl-carrier protein E2]-N6-octanoyl-L-lysine <=> Enzyme N6-(dihydrolipoyl)lysine. [Lipoyl-carrier protein E2]-N6-octanoyl-L-lysine + [Fe-S] cluster scaffold protein carrying a [4Fe-4S]2+ cluster + 2 S-Adenosyl-L-methionine + 2 Reduced [2Fe-2S] ferredoxin + 8 H+ <=> Enzyme N6-(dihydrolipoyl)lysine + [Fe-S] cluster scaffold protein + 2 Hydrogen sulfide + 4 Fe2+ + 2 L-Methionine + 2 5'-Deoxyadenosine + 2 Oxidized [2Fe-2S] ferredoxin (R12423, EC 2.8.1.8). Catalysed by lipoyl synthase: lipA (LOK61_20440).
(3) From the substrate of step 1: Octanoyl-[acp] <=> [Glycine cleavage system H]-N6-octanoyl-L-lysine. Octanoyl-[acp] + Glycine cleavage system H <=> [Glycine cleavage system H]-N6-octanoyl-L-lysine + Acyl-carrier protein (R12428, EC 2.3.1.181). Catalysed by lipoyl(octanoyl) transferase: lipB.
(4) [Glycine cleavage system H]-N6-octanoyl-L-lysine <=> Dihydrolipoylprotein. [Glycine cleavage system H]-N6-octanoyl-L-lysine + [Fe-S] cluster scaffold protein carrying a [4Fe-4S]2+ cluster + 2 S-Adenosyl-L-methionine + 2 Reduced [2Fe-2S] ferredoxin + 8 H+ <=> Dihydrolipoylprotein + [Fe-S] cluster scaffold protein + 2 Hydrogen sulfide + 4 Fe2+ + 2 L-Methionine + 2 5'-Deoxyadenosine + 2 Oxidized [2Fe-2S] ferredoxin (R12424, EC 2.8.1.8). Catalysed by lipoyl synthase: lipA.

Reaction sequence 30
(1) GMP <=> Guanosine. GMP + H2O <=> Guanosine + Orthophosphate (R01227, EC 3.1.3.5). Catalysed by 5'-nucleotidase: LOK61_08795; 5'/3'-nucleotidase: surE (LOK61_13555).
(2) Guanosine <=> Guanine. Guanosine + Orthophosphate <=> Guanine + alpha-D-Ribose 1-phosphate (R02147, EC 2.4.2.1). Catalysed by purine-nucleoside phosphorylase: LOK61_13730; purine/pyrimidine-nucleoside phosphorylase: LOK61_05175.
(3) Guanine <=> Xanthine. Guanine + H2O <=> Xanthine + Ammonia (R01676, EC 3.5.4.3). Catalysed by guanine deaminase: LOK61_11305.
(4) Xanthine <=> Urate. Xanthine + NAD+ + H2O <=> Urate + NADH + H+ (R02103, EC 1.17.1.4). Catalysed by xanthine dehydrogenase YagR molybdenum-binding subunit: LOK61_02635, LOK61_07170, LOK61_07450, LOK61_09330, LOK61_10835; xanthine dehydrogenase YagS FAD-binding subunit: LOK61_02640, LOK61_07175, LOK61_07445, LOK61_09325, LOK61_10830; xanthine dehydrogenase YagT iron-sulfur-binding subunit: LOK61_02645, LOK61_07180, LOK61_07440, LOK61_09320, LOK61_10825.

Reaction sequence 31
(1) beta-Carotene <=> Echinenone. beta-Carotene + 2 Reduced acceptor + 2 Oxygen <=> Echinenone + 2 Acceptor + 3 H2O (R05345, EC 1.14.99.63). Catalysed by beta-carotene/zeaxanthin 4-ketolase: LOK61_20665.
(2) Echinenone <=> Canthaxanthin. Echinenone + 2 Reduced acceptor + 2 Oxygen <=> Canthaxanthin + 2 Acceptor + 3 H2O (R07563, EC 1.14.99.63). Catalysed by beta-carotene/zeaxanthin 4-ketolase: LOK61_20665.
(3) Canthaxanthin <=> Phoenicoxanthin. Canthaxanthin + 2 Reduced ferredoxin + H+ + Oxygen <=> Phoenicoxanthin + 2 Oxidized ferredoxin + H2O (R07568, EC 1.14.15.24). Catalysed by beta-carotene 3-hydroxylase: LOK61_20145.
(4) Phoenicoxanthin <=> Astaxanthin. Phoenicoxanthin + 2 Reduced ferredoxin + H+ + Oxygen <=> Astaxanthin + 2 Oxidized ferredoxin + H2O (R07572, EC 1.14.15.24). Catalysed by beta-carotene 3-hydroxylase: LOK61_20145.

Reaction sequence 32
(1) Dimethylallyl diphosphate + Isopentenyl diphosphate <=> Geranyl diphosphate. Dimethylallyl diphosphate + Isopentenyl diphosphate <=> Diphosphate + Geranyl diphosphate (R01658, EC 2.5.1.1). Catalysed by geranylgeranyl diphosphate synthase, type II: LOK61_05275.
(2) Geranyl diphosphate + Isopentenyl diphosphate <=> trans,trans-Farnesyl diphosphate. Geranyl diphosphate + Isopentenyl diphosphate <=> Diphosphate + trans,trans-Farnesyl diphosphate (R02003, EC 2.5.1.10). Catalysed by geranylgeranyl diphosphate synthase, type II: LOK61_05275.
(3) trans,trans-Farnesyl diphosphate + Isopentenyl diphosphate <=> Geranylgeranyl diphosphate. trans,trans-Farnesyl diphosphate + Isopentenyl diphosphate <=> Diphosphate + Geranylgeranyl diphosphate (R02061, EC 2.5.1.29). Catalysed by geranylgeranyl diphosphate synthase, type II: LOK61_05275.

Reaction sequence 33
(1) L-Glutamate <=> L-Glutamyl 5-phosphate. ATP + L-Glutamate <=> ADP + L-Glutamyl 5-phosphate (R00239, EC 2.7.2.11). Catalysed by glutamate 5-kinase: proB (LOK61_17915).
(2) L-Glutamyl 5-phosphate <=> L-Glutamate 5-semialdehyde. L-Glutamate 5-semialdehyde + Orthophosphate + NADP+ <=> L-Glutamyl 5-phosphate + NADPH + H+ (R03313, EC 1.2.1.41). Catalysed by glutamate-5-semialdehyde dehydrogenase: LOK61_17920.
(3) L-Glutamate 5-semialdehyde <=> (S)-1-Pyrroline-5-carboxylate. L-Glutamate 5-semialdehyde <=> (S)-1-Pyrroline-5-carboxylate + H2O (R03314). Non-enzymatic.
(4) (S)-1-Pyrroline-5-carboxylate <=> L-Proline. L-Proline + NADP+ <=> (S)-1-Pyrroline-5-carboxylate + NADPH + H+ (R01251, EC 1.5.1.2). Catalysed by pyrroline-5-carboxylate reductase: proC (LOK61_19340).

Reaction sequence 34
(1) Phosphatidate <=> CDP-diacylglycerol. CTP + Phosphatidate <=> Diphosphate + CDP-diacylglycerol (R01799, EC 2.7.7.41). Catalysed by phosphatidate cytidylyltransferase: LOK61_16915.
(2) CDP-diacylglycerol <=> Phosphatidylserine. CDP-diacylglycerol + L-Serine <=> CMP + Phosphatidylserine (R01800, EC 2.7.8.8). Catalysed by CDP-diacylglycerol---serine O-phosphatidyltransferase: pssA (LOK61_09970).
(3) Phosphatidylserine <=> Phosphatidylethanolamine. Phosphatidylserine <=> Phosphatidylethanolamine + CO2 (R02055, EC 4.1.1.65). Catalysed by phosphatidylserine decarboxylase: LOK61_17860.

Reaction sequence 35 (genes listed for only part of it)
(1) D-Glucose 1-phosphate <=> UDP-glucose. Reaction R00289. No gene is listed for this step.
(2) UDP-glucose <=> Amylose. Reaction R00292. No gene is listed for this step.
(3) From the substrate of step 1: D-Glucose 1-phosphate <=> ADP-glucose. ATP + D-Glucose 1-phosphate <=> Diphosphate + ADP-glucose (R00948, EC 2.7.7.27). Catalysed by glucose-1-phosphate adenylyltransferase: LOK61_10615.
(4) ADP-glucose <=> Amylose. ADP-glucose + Amylose <=> ADP + Amylose (R02421, EC 2.4.1.21). Catalysed by starch synthase: LOK61_10620, LOK61_18780.
(5) Amylose <=> Starch (R02110, EC 2.4.1.18). Catalysed by 1,4-alpha-glucan branching enzyme: glgB (LOK61_01425).

Reaction sequence 36
(1) L-Serine <=> O-Acetyl-L-serine. L-Serine + Acetyl-CoA <=> O-Acetyl-L-serine + CoA (R00586, EC 2.3.1.30). Catalysed by serine O-acetyltransferase: LOK61_08635.
(2) O-Acetyl-L-serine + Hydrogen sulfide <=> L-Cysteine. O-Acetyl-L-serine + Hydrogen sulfide <=> L-Cysteine + Acetate (R00897, EC 2.5.1.47). Catalysed by cysteine synthase: LOK61_04310.

Reaction sequence 37
(1) L-Serine + L-Homocysteine <=> L-Cystathionine. L-Serine + L-Homocysteine <=> L-Cystathionine + H2O (R01290, EC 4.2.1.22). Catalysed by cystathionine beta-synthase: LOK61_10040.
(2) L-Cystathionine <=> L-Cysteine. L-Cystathionine + H2O <=> L-Cysteine + Ammonia + 2-Oxobutanoate (R01001, EC 4.4.1.1). Catalysed by cystathionine gamma-lyase: LOK61_08365.

Reaction sequence 38
(1) L-Proline <=> (S)-1-Pyrroline-5-carboxylate. L-Proline + Quinone <=> (S)-1-Pyrroline-5-carboxylate + Hydroquinone (R01253, EC 1.5.5.2). Catalysed by proline dehydrogenase: LOK61_08945.
(2) (S)-1-Pyrroline-5-carboxylate <=> L-Glutamate 5-semialdehyde. L-Glutamate 5-semialdehyde <=> (S)-1-Pyrroline-5-carboxylate + H2O (R03314). Non-enzymatic.
(3) L-Glutamate 5-semialdehyde <=> L-Glutamate. L-Glutamate 5-semialdehyde + NADP+ + H2O <=> L-Glutamate + NADPH + H+ (R13148, EC 1.2.1.88). Catalysed by 1-pyrroline-5-carboxylate dehydrogenase: pruA (LOK61_13785).

Reaction sequence 39
(1) UDP-glucose <=> UDP-alpha-D-galactose (R00291, EC 5.1.3.2). Catalysed by UDP-glucose 4-epimerase: galE (LOK61_20695).
(2) UDP-alpha-D-galactose <=> UDP-alpha-D-galactofuranose (R00505, EC 5.4.99.9). Catalysed by UDP-galactopyranose mutase: glf (LOK61_16055), glf (LOK61_19160).

Reaction sequence 40 (genes listed for only part of it)
(1) UDP-N-acetyl-alpha-D-glucosamine <=> UDP-3-O-(3-hydroxytetradecanoyl)-N-acetylglucosamine. (3R)-3-Hydroxytetradecanoyl-[acyl-carrier protein] + UDP-N-acetyl-alpha-D-glucosamine <=> Acyl-carrier protein + UDP-3-O-(3-hydroxytetradecanoyl)-N-acetylglucosamine (R04567, EC 2.3.1.129). Catalysed by UDP-N-acetylglucosamine acyltransferase: lpxA (LOK61_17265).
(2) UDP-3-O-(3-hydroxytetradecanoyl)-N-acetylglucosamine <=> UDP-3-O-(3-hydroxytetradecanoyl)-D-glucosamine. UDP-3-O-(3-hydroxytetradecanoyl)-N-acetylglucosamine + H2O <=> UDP-3-O-(3-hydroxytetradecanoyl)-D-glucosamine + Acetate (R04587, EC 3.5.1.108). Catalysed by UDP-3-O-[3-hydroxymyristoyl] N-acetylglucosamine deacetylase / 3-hydroxyacyl-[acyl-carrier-protein] dehydratase: LOK61_17260.
(3) UDP-3-O-(3-hydroxytetradecanoyl)-D-glucosamine <=> UDP-2,3-bis(3-hydroxytetradecanoyl)glucosamine. UDP-3-O-(3-hydroxytetradecanoyl)-D-glucosamine + (3R)-3-Hydroxytetradecanoyl-[acyl-carrier protein] <=> UDP-2,3-bis(3-hydroxytetradecanoyl)glucosamine + Acyl-carrier protein (R04550, EC 2.3.1.191). Catalysed by UDP-3-O-[3-hydroxymyristoyl] glucosamine N-acyltransferase: lpxD (LOK61_17255).
(4) UDP-2,3-bis(3-hydroxytetradecanoyl)glucosamine <=> Lipid X. UDP-2,3-bis(3-hydroxytetradecanoyl)glucosamine + H2O <=> UMP + Lipid X (R04549, EC 3.6.1.54). Catalysed by UDP-2,3-diacylglucosamine hydrolase: LOK61_16660.
(5) UDP-2,3-bis(3-hydroxytetradecanoyl)glucosamine + Lipid X <=> Lipid A disaccharide. UDP-2,3-bis(3-hydroxytetradecanoyl)glucosamine + Lipid X <=> UDP + Lipid A disaccharide (R04606, EC 2.4.1.182). Catalysed by lipid-A-disaccharide synthase: lpxB (LOK61_13545).
(6) Lipid A disaccharide <=> 2,3,2'3'-Tetrakis(3-hydroxytetradecanoyl)-D-glucosaminyl-1,6-beta-D-glucosamine 1,4'-bisphosphate. ATP + Lipid A disaccharide <=> ADP + 2,3,2'3'-Tetrakis(3-hydroxytetradecanoyl)-D-glucosaminyl-1,6-beta-D-glucosamine 1,4'-bisphosphate (R04657, EC 2.7.1.130). Catalysed by tetraacyldisaccharide 4'-kinase: lpxK (LOK61_13735).
(7) 2,3,2'3'-Tetrakis(3-hydroxytetradecanoyl)-D-glucosaminyl-1,6-beta-D-glucosamine 1,4'-bisphosphate <=> 3-Deoxy-D-manno-octulosonyl-lipid IV(A). 2,3,2'3'-Tetrakis(3-hydroxytetradecanoyl)-D-glucosaminyl-1,6-beta-D-glucosamine 1,4'-bisphosphate + CMP-3-deoxy-D-manno-octulosonate <=> 3-Deoxy-D-manno-octulosonyl-lipid IV(A) + CMP (R04658, EC 2.4.99.12). Catalysed by 3-deoxy-D-manno-octulosonic-acid transferase: LOK61_20680.
(8) 3-Deoxy-D-manno-octulosonyl-lipid IV(A) <=> KDO2-lipid IVA. 3-Deoxy-D-manno-octulosonyl-lipid IV(A) + CMP-3-deoxy-D-manno-octulosonate <=> KDO2-lipid IVA + CMP (R05074, EC 2.4.99.13). Catalysed by 3-deoxy-D-manno-octulosonic-acid transferase: LOK61_20680.
(9) KDO2-lipid IVA <=> Lauroyl-KDO2-lipid IV(A). Dodecanoyl-[acyl-carrier protein] + KDO2-lipid IVA <=> Lauroyl-KDO2-lipid IV(A) + Acyl-carrier protein (R05146, EC 2.3.1.241). Catalysed by Kdo2-lipid IVA lauroyltransferase/acyltransferase: LOK61_06855.
(10) Lauroyl-KDO2-lipid IV(A) <=> KDO2-lipid A. Reaction R05075. No gene is listed for this step.

Reaction sequence 41 (genes listed for only part of it)
(1) L-Aspartate <=> 4-Phospho-L-aspartate. Reaction R00480 (LOK61_05825, LOK61_08440, thrA), as in step 1 of reaction sequence 14.
(2) 4-Phospho-L-aspartate <=> L-Aspartate 4-semialdehyde. Reaction R02291 (LOK61_12445), as in step 2 of reaction sequence 14.
(3) L-Aspartate 4-semialdehyde <=> (2S,4S)-4-Hydroxy-2,3,4,5-tetrahydrodipicolinate. L-Aspartate 4-semialdehyde + Pyruvate <=> (2S,4S)-4-Hydroxy-2,3,4,5-tetrahydrodipicolinate + H2O (R10147, EC 4.3.3.7). Catalysed by 4-hydroxy-tetrahydrodipicolinate synthase: dapA (LOK61_01360), LOK61_06365.
(4) (2S,4S)-4-Hydroxy-2,3,4,5-tetrahydrodipicolinate <=> 2,3,4,5-Tetrahydrodipicolinate. 2,3,4,5-Tetrahydrodipicolinate + NAD+ + H2O <=> (2S,4S)-4-Hydroxy-2,3,4,5-tetrahydrodipicolinate + NADH + H+ (R04198, EC 1.17.1.8). Catalysed by 4-hydroxy-tetrahydrodipicolinate reductase: dapB (LOK61_12945). Alternatively: 2,3,4,5-Tetrahydrodipicolinate + NADP+ + H2O <=> (2S,4S)-4-Hydroxy-2,3,4,5-tetrahydrodipicolinate + NADPH + H+ (R04199, EC 1.17.1.8). Catalysed by 4-hydroxy-tetrahydrodipicolinate reductase: dapB.
(5) 2,3,4,5-Tetrahydrodipicolinate <=> N-Succinyl-2-L-amino-6-oxoheptanedioate. Succinyl-CoA + 2,3,4,5-Tetrahydrodipicolinate + H2O <=> CoA + N-Succinyl-2-L-amino-6-oxoheptanedioate (R04365, EC 2.3.1.117). Catalysed by 2,3,4,5-tetrahydropyridine-2,6-dicarboxylate N-succinyltransferase: LOK61_11320.
(6) N-Succinyl-2-L-amino-6-oxoheptanedioate <=> N-Succinyl-LL-2,6-diaminoheptanedioate. N-Succinyl-LL-2,6-diaminoheptanedioate + 2-Oxoglutarate <=> N-Succinyl-2-L-amino-6-oxoheptanedioate + L-Glutamate (R04475, EC 2.6.1.17). Catalysed by acetylornithine/N-succinyldiaminopimelate aminotransferase: LOK61_19320.
(7) N-Succinyl-LL-2,6-diaminoheptanedioate <=> LL-2,6-Diaminoheptanedioate. Reaction R02734. No gene is listed for this step.
(8) LL-2,6-Diaminoheptanedioate <=> meso-2,6-Diaminoheptanedioate (R02735, EC 5.1.1.7). Catalysed by diaminopimelate epimerase: dapF (LOK61_19440).
(9) meso-2,6-Diaminoheptanedioate <=> L-Lysine. meso-2,6-Diaminoheptanedioate <=> L-Lysine + CO2 (R00451, EC 4.1.1.20). Catalysed by diaminopimelate decarboxylase: lysA (LOK61_05830).

Reaction sequence 42 (genes listed for only part of it)
(1) L-Aspartate <=> 4-Phospho-L-aspartate. Reaction R00480 (LOK61_05825, LOK61_08440, thrA), as in step 1 of reaction sequence 14.
(2) 4-Phospho-L-aspartate <=> L-Aspartate 4-semialdehyde. Reaction R02291 (LOK61_12445), as in step 2 of reaction sequence 14.
(3) L-Aspartate 4-semialdehyde <=> L-Homoserine. Reaction R01773 (LOK61_07285, thrA), as in step 3 of reaction sequence 14. Alternatively: Reaction R01775 (LOK61_07285, thrA), as in step 3 of reaction sequence 14.
(4) L-Homoserine <=> O-Succinyl-L-homoserine. Succinyl-CoA + L-Homoserine <=> CoA + O-Succinyl-L-homoserine (R01777, EC 2.3.1.46). Catalysed by homoserine O-acetyltransferase/O-succinyltransferase: metX (LOK61_07280).
(5) O-Succinyl-L-homoserine <=> L-Cystathionine. O-Succinyl-L-homoserine + L-Cysteine <=> L-Cystathionine + Succinate (R03260, EC 2.5.1.48). Catalysed by cystathionine gamma-synthase: LOK61_07270.
(6) From the product of step 3: L-Homoserine <=> O-Phospho-L-homoserine. Reaction R01771 (LOK61_19755), as in step 4 of reaction sequence 14.
(7) O-Phospho-L-homoserine <=> L-Cystathionine. Reaction R13363. No gene is listed for this step.
(8) L-Cystathionine <=> L-Homocysteine. Reaction R01286. No gene is listed for this step.
(9) L-Homocysteine <=> L-Methionine. 5-Methyltetrahydrofolate + L-Homocysteine <=> Tetrahydrofolate + L-Methionine (R00946, EC 2.1.1.13). Catalysed by 5-methyltetrahydrofolate--homocysteine methyltransferase: metH (LOK61_19710). Alternatively: 5-Methyltetrahydropteroyltri-L-glutamate + L-Homocysteine <=> Tetrahydropteroyltri-L-glutamate + L-Methionine (R04405, EC 2.1.1.14). Catalysed by 5-methyltetrahydropteroyltriglutamate--homocysteine methyltransferase: metE (LOK61_17005).

Reaction sequence 43 (genes listed for only part of it)
(1) GTP <=> 2,5-Diamino-6-(5-phospho-D-ribosylamino)pyrimidin-4(3H)-one. GTP + 4 H2O <=> Formate + 2,5-Diamino-6-(5-phospho-D-ribosylamino)pyrimidin-4(3H)-one + 2 Orthophosphate (R00425, EC 3.5.4.25). Catalysed by 3,4-dihydroxy 2-butanone 4-phosphate synthase / GTP cyclohydrolase II: LOK61_00715.
(2) 2,5-Diamino-6-(5-phospho-D-ribosylamino)pyrimidin-4(3H)-one <=> 5-Amino-6-(5'-phosphoribosylamino)uracil. 2,5-Diamino-6-(5-phospho-D-ribosylamino)pyrimidin-4(3H)-one + H2O <=> 5-Amino-6-(5'-phosphoribosylamino)uracil + Ammonia (R03459, EC 3.5.4.26). Catalysed by diaminohydroxyphosphoribosylaminopyrimidine deaminase / 5-amino-6-(5-phosphoribosylamino)uracil reductase: ribD (LOK61_06830).
(3) 5-Amino-6-(5'-phosphoribosylamino)uracil <=> 5-Amino-6-(5'-phospho-D-ribitylamino)uracil. 5-Amino-6-(5'-phospho-D-ribitylamino)uracil + NADP+ <=> 5-Amino-6-(5'-phosphoribosylamino)uracil + NADPH + H+ (R03458, EC 1.1.1.193). Catalysed by diaminohydroxyphosphoribosylaminopyrimidine deaminase / 5-amino-6-(5-phosphoribosylamino)uracil reductase: ribD.
(4) 5-Amino-6-(5'-phospho-D-ribitylamino)uracil <=> 5-Amino-6-(1-D-ribitylamino)uracil. Reaction R07280. No gene is listed for this step.
(5) New starting compound: D-Ribulose 5-phosphate <=> L-3,4-Dihydroxybutan-2-one 4-phosphate. D-Ribulose 5-phosphate <=> L-3,4-Dihydroxybutan-2-one 4-phosphate + Formate (R07281, EC 4.1.99.12). Catalysed by 3,4-dihydroxy 2-butanone 4-phosphate synthase / GTP cyclohydrolase II: LOK61_00715.
(6) 5-Amino-6-(1-D-ribitylamino)uracil + L-3,4-Dihydroxybutan-2-one 4-phosphate <=> 6,7-Dimethyl-8-(D-ribityl)lumazine. 5-Amino-6-(1-D-ribitylamino)uracil + L-3,4-Dihydroxybutan-2-one 4-phosphate <=> 6,7-Dimethyl-8-(D-ribityl)lumazine + 2 H2O + Orthophosphate (R04457, EC 2.5.1.78). Catalysed by 6,7-dimethyl-8-ribityllumazine synthase: ribH (LOK61_20455).
(7) 6,7-Dimethyl-8-(D-ribityl)lumazine <=> Riboflavin. 2 6,7-Dimethyl-8-(D-ribityl)lumazine <=> Riboflavin + 5-Amino-6-(1-D-ribitylamino)uracil (R00066, EC 2.5.1.9). Catalysed by riboflavin synthase: LOK61_01500.
(8) Riboflavin <=> FMN. ATP + Riboflavin <=> ADP + FMN (R00549, EC 2.7.1.26). Catalysed by riboflavin kinase / FMN adenylyltransferase: LOK61_00785.
(9) FMN <=> FAD. ATP + FMN <=> Diphosphate + FAD (R00161, EC 2.7.7.2). Catalysed by riboflavin kinase / FMN adenylyltransferase: LOK61_00785.

Reaction sequence 44 (genes listed for only part of it)
(1) L-Leucine <=> 4-Methyl-2-oxopentanoate. L-Leucine + 2-Oxoglutarate <=> 4-Methyl-2-oxopentanoate + L-Glutamate (R01090, EC 2.6.1.42). Catalysed by branched-chain amino acid aminotransferase: ilvE, LOK61_18725.
(2) 4-Methyl-2-oxopentanoate + Enzyme N6-(lipoyl)lysine => [Dihydrolipoyllysine-residue (2-methylpropanoyl)transferase] S-(3-methylbutanoyl)dihydrolipoyllysine. 4-Methyl-2-oxopentanoate + Thiamin diphosphate <=> 3-Methyl-1-hydroxybutyl-ThPP + CO2 (R07601, EC 1.2.4.4). Catalysed by 2-oxoisovalerate dehydrogenase E1 component: LOK61_19385. Then: 3-Methyl-1-hydroxybutyl-ThPP + Enzyme N6-(lipoyl)lysine <=> [Dihydrolipoyllysine-residue (2-methylpropanoyl)transferase] S-(3-methylbutanoyl)dihydrolipoyllysine + Thiamin diphosphate (R07602, EC 1.2.4.4). Catalysed by 2-oxoisovalerate dehydrogenase E1 component: LOK61_19385.
(3) [Dihydrolipoyllysine-residue (2-methylpropanoyl)transferase] S-(3-methylbutanoyl)dihydrolipoyllysine <=> 3-Methylbutanoyl-CoA + Enzyme N6-(dihydrolipoyl)lysine. Reaction R04097. No gene is listed for this step.
(4) Enzyme N6-(dihydrolipoyl)lysine <=> Enzyme N6-(lipoyl)lysine. Reaction R07618 (lpdA), as in step 6 of reaction sequence 2.
(5) From the product of step 3: 3-Methylbutanoyl-CoA <=> 3-Methylcrotonyl-CoA. Reaction R04095. No gene is listed for this step.
(6) 3-Methylcrotonyl-CoA <=> 3-Methylglutaconyl-CoA. ATP + 3-Methylcrotonyl-CoA + HCO3- <=> ADP + Orthophosphate + 3-Methylglutaconyl-CoA (R04138, EC 6.4.1.4). Catalysed by 3-methylcrotonyl-CoA carboxylase beta subunit: LOK61_05215.
(7) 3-Methylglutaconyl-CoA <=> (S)-3-Hydroxy-3-methylglutaryl-CoA. (S)-3-Hydroxy-3-methylglutaryl-CoA <=> 3-Methylglutaconyl-CoA + H2O (R02085, EC 4.2.1.18). Catalysed by methylglutaconyl-CoA hydratase: LOK61_07995.
(8) (S)-3-Hydroxy-3-methylglutaryl-CoA <=> Acetoacetate. (S)-3-Hydroxy-3-methylglutaryl-CoA <=> Acetyl-CoA + Acetoacetate (R01360, EC 4.1.3.4). Catalysed by hydroxymethylglutaryl-CoA lyase: LOK61_11205.

Reaction sequence 45
(1) L-Glutamine <=> Carbamoyl phosphate. 2 ATP + L-Glutamine + HCO3- + H2O <=> 2 ADP + Orthophosphate + L-Glutamate + Carbamoyl phosphate (R00575, EC 6.3.5.5). Catalysed by carbamoyl-phosphate synthase large subunit: carB (LOK61_18080); carbamoyl-phosphate synthase small subunit: carA (LOK61_12280).
(2) Carbamoyl phosphate <=> N-Carbamoyl-L-aspartate. Carbamoyl phosphate + L-Aspartate <=> Orthophosphate + N-Carbamoyl-L-aspartate (R01397, EC 2.1.3.2). Catalysed by aspartate carbamoyltransferase catalytic subunit: LOK61_11840.
(3) N-Carbamoyl-L-aspartate <=> (S)-Dihydroorotate. (S)-Dihydroorotate + H2O <=> N-Carbamoyl-L-aspartate (R01993, EC 3.5.2.3). Catalysed by dihydroorotase: LOK61_02295, LOK61_03620.
(4) (S)-Dihydroorotate <=> Orotate. (S)-Dihydroorotate + Quinone <=> Orotate + Hydroquinone (R01868, EC 1.3.5.2). Catalysed by dihydroorotate dehydrogenase: LOK61_03440.
(5) Orotate + 5-Phospho-alpha-D-ribose 1-diphosphate <=> Orotidine 5'-phosphate. Orotidine 5'-phosphate + Diphosphate <=> Orotate + 5-Phospho-alpha-D-ribose 1-diphosphate (R01870, EC 2.4.2.10). Catalysed by orotate phosphoribosyltransferase: pyrE (LOK61_09800).
(6) Orotidine 5'-phosphate <=> UMP. Orotidine 5'-phosphate <=> UMP + CO2 (R00965, EC 4.1.1.23). Catalysed by orotidine-5'-phosphate decarboxylase: pyrF (LOK61_09960).

Reaction sequence 46 (genes listed for only part of it)
(1) L-Glutamate <=> N-Acetyl-L-glutamate. Reaction R00259. No gene is listed for this step.
(2) N-Acetyl-L-glutamate <=> N-Acetyl-L-glutamate 5-phosphate. ATP + N-Acetyl-L-glutamate <=> ADP + N-Acetyl-L-glutamate 5-phosphate (R02649, EC 2.7.2.8). Catalysed by acetylglutamate kinase: argB (LOK61_19335).
(3) N-Acetyl-L-glutamate 5-phosphate <=> N-Acetyl-L-glutamate 5-semialdehyde. N-Acetyl-L-glutamate 5-semialdehyde + Orthophosphate + NADP+ <=> N-Acetyl-L-glutamate 5-phosphate + NADPH + H+ (R03443, EC 1.2.1.38). Catalysed by N-acetyl-gamma-glutamyl-phosphate reductase: argC (LOK61_19315).
(4) N-Acetyl-L-glutamate 5-semialdehyde <=> N-Acetylornithine. N-Acetylornithine + 2-Oxoglutarate <=> N-Acetyl-L-glutamate 5-semialdehyde + L-Glutamate (R02283, EC 2.6.1.11). Catalysed by acetylornithine/N-succinyldiaminopimelate aminotransferase: LOK61_19320.
(5) N-Acetylornithine + Carbamoyl phosphate <=> N-Acetyl-L-citrulline. Reaction R07245. No gene is listed for this step.
(6) N-Acetyl-L-citrulline <=> L-Citrulline. N-Acetyl-L-citrulline + H2O <=> Acetate + L-Citrulline (R09107, EC 3.5.1.16). Catalysed by acetylornithine deacetylase: LOK61_19345.
(7) L-Citrulline + L-Aspartate <=> N-(L-Arginino)succinate. ATP + L-Citrulline + L-Aspartate <=> AMP + Diphosphate + N-(L-Arginino)succinate (R01954, EC 6.3.4.5). Catalysed by argininosuccinate synthase: argG (LOK61_19310).
(8) N-(L-Arginino)succinate <=> L-Arginine + Fumarate. N-(L-Arginino)succinate <=> Fumarate + L-Arginine (R01086, EC 4.3.2.1). Catalysed by argininosuccinate lyase: argH (LOK61_19350).

Reaction sequence 47 (genes listed for only part of it)
(1) GTP <=> Formamidopyrimidine nucleoside triphosphate. Reaction R00428 (folE), as in step 1 of reaction sequence 3.
(2) Formamidopyrimidine nucleoside triphosphate <=> 2,5-Diaminopyrimidine nucleoside triphosphate. Reaction R05046 (folE), as in step 2 of reaction sequence 3.
(3) 2,5-Diaminopyrimidine nucleoside triphosphate <=> 2,5-Diamino-6-(5'-triphosphoryl-3',4'-trihydroxy-2'-oxopentyl)-amino-4-oxopyrimidine. Reaction R05048 (folE), as in step 3 of reaction sequence 3.
(4) 2,5-Diamino-6-(5'-triphosphoryl-3',4'-trihydroxy-2'-oxopentyl)-amino-4-oxopyrimidine <=> 7,8-Dihydroneopterin 3'-triphosphate. Reaction R04639 (folE), as in step 4 of reaction sequence 3.
(5) 7,8-Dihydroneopterin 3'-triphosphate <=> 6-Carboxy-5,6,7,8-tetrahydropterin. 7,8-Dihydroneopterin 3'-triphosphate + H2O <=> 6-Carboxy-5,6,7,8-tetrahydropterin + Acetaldehyde + Triphosphate (R09959, EC 4.1.2.50). Catalysed by 6-pyruvoyltetrahydropterin/6-carboxytetrahydropterin synthase: LOK61_17375.
(6) 6-Carboxy-5,6,7,8-tetrahydropterin <=> 7-Carboxy-7-carbaguanine. 6-Carboxy-5,6,7,8-tetrahydropterin <=> 7-Carboxy-7-carbaguanine + Ammonia (R10002, EC 4.3.99.3). Catalysed by 7-carboxy-7-deazaguanine synthase: LOK61_07615.
(7) 7-Carboxy-7-carbaguanine <=> 7-Cyano-7-carbaguanine. Reaction R09978. No gene is listed for this step.
(8) 7-Cyano-7-carbaguanine <=> 7-Aminomethyl-7-carbaguanine. Reaction R07605. No gene is listed for this step.

Reaction sequence 48 (genes listed for only part of it)
(1) UDP <=> dUDP. Reaction R02018 (LOK61_01040, LOK61_01035), as in step 7 of reaction sequence 11.
(2) dUDP <=> dUTP. Reaction R02331 (LOK61_20365), as in step 8 of reaction sequence 11.
(3) dUTP <=> dUMP. dUTP + H2O <=> dUMP + Diphosphate (R02100, EC 3.6.1.23). Catalysed by dUTP diphosphatase: dut (LOK61_15785).
(4) dUMP <=> dTMP. dUMP + 5,10-Methylenetetrahydrofolate <=> Dihydrofolate + dTMP (R02101, EC 2.1.1.45). Catalysed by thymidylate synthase: LOK61_11185.
(5) dTMP <=> dTDP. Reaction R02094. No gene is listed for this step.
(6) dTDP <=> dTTP. ATP + dTDP <=> ADP + dTTP (R02093, EC 2.7.4.6). Catalysed by nucleoside-diphosphate kinase: LOK61_20365.

Reaction sequence 49 (genes listed for only part of it)
(1) AMP <=> IMP. Reaction R00181. No gene is listed for this step.
(2) IMP <=> Inosine. IMP + H2O <=> Inosine + Orthophosphate (R01126, EC 3.1.3.5). Catalysed by 5'-nucleotidase: LOK61_08795; 5'/3'-nucleotidase: surE.
(3) From the substrate of step 1: AMP <=> Adenosine. AMP + H2O <=> Adenosine + Orthophosphate (R00183, EC 3.1.3.5). Catalysed by 5'-nucleotidase: LOK61_08795; 5'/3'-nucleotidase: surE.
(4) Adenosine <=> Inosine. Reaction R01560. No gene is listed for this step.
(5) Inosine <=> Hypoxanthine. Inosine + Orthophosphate <=> Hypoxanthine + alpha-D-Ribose 1-phosphate (R01863, EC 2.4.2.1). Catalysed by purine-nucleoside phosphorylase: LOK61_13730; purine/pyrimidine-nucleoside phosphorylase: LOK61_05175.
(6) Hypoxanthine <=> Xanthine. Hypoxanthine + NAD+ + H2O <=> Xanthine + NADH + H+ (R01768, EC 1.17.1.4). Catalysed by xanthine dehydrogenase YagR molybdenum-binding subunit: LOK61_02635, LOK61_07170, LOK61_07450, LOK61_09330, LOK61_10835; xanthine dehydrogenase YagS FAD-binding subunit: LOK61_02640, LOK61_07175, LOK61_07445, LOK61_09325, LOK61_10830; xanthine dehydrogenase YagT iron-sulfur-binding subunit: LOK61_02645, LOK61_07180, LOK61_07440, LOK61_09320, LOK61_10825.
(7) Xanthine <=> Urate. Reaction R02103 (LOK61_02635, LOK61_07170, LOK61_07450, LOK61_09330, LOK61_10835, LOK61_02640, LOK61_07175, LOK61_07445, LOK61_09325, LOK61_10830, LOK61_02645, LOK61_07180, LOK61_07440, LOK61_09320, LOK61_10825), as in step 4 of reaction sequence 30.

Reaction sequence 50 (genes listed for only part of it)
(1) L-Tryptophan <=> L-Formylkynurenine. L-Tryptophan + Oxygen <=> L-Formylkynurenine (R00678, EC 1.13.11.11). Catalysed by tryptophan 2,3-dioxygenase: LOK61_18720.
(2) L-Formylkynurenine <=> L-Kynurenine. Reaction R01959. No gene is listed for this step.
(3) L-Kynurenine <=> 3-Hydroxy-L-kynurenine. Reaction R01960. No gene is listed for this step.
(4) 3-Hydroxy-L-kynurenine <=> 3-Hydroxyanthranilate. 3-Hydroxy-L-kynurenine + H2O <=> 3-Hydroxyanthranilate + L-Alanine (R02668, EC 3.7.1.3). Catalysed by kynureninase: kynU (LOK61_06975).
(5) 3-Hydroxyanthranilate <=> 2-Amino-3-carboxymuconate semialdehyde. Reaction R02665. No gene is listed for this step.
(6) 2-Amino-3-carboxymuconate semialdehyde <=> Quinolinate. Quinolinate + H2O <=> 2-Amino-3-carboxymuconate semialdehyde (R04293). Non-enzymatic.
(7) Quinolinate <=> Nicotinate D-ribonucleotide. Reaction R03348 (nadC), as in step 3 of reaction sequence 18.
(8) Nicotinate D-ribonucleotide <=> Deamino-NAD+. Reaction R03005 (LOK61_19105), as in step 4 of reaction sequence 18.
(9) Deamino-NAD+ <=> NAD+. Reaction R00257 (LOK61_19980), as in step 5 of reaction sequence 18.

Reaction sequence 51
(1) Chorismate <=> 3-[(1-Carboxyvinyl)oxy]benzoate. Chorismate <=> 3-[(1-Carboxyvinyl)oxy]benzoate + H2O (R10666, EC 4.2.1.151). Catalysed by chorismate dehydratase: LOK61_07250.
(2) 3-[(1-Carboxyvinyl)oxy]benzoate <=> 6-Amino-6-deoxyfutalosine. S-Adenosyl-L-methionine + 3-[(1-Carboxyvinyl)oxy]benzoate + H2O <=> 6-Amino-6-deoxyfutalosine + L-Methionine + HCO3- (R10667, EC 2.5.1.120). Catalysed by aminodeoxyfutalosine synthase: mqnE (LOK61_07260).

Name of this pathway: Metabolic pathways - Pedobacter mucosus
KEGG pathway pmuo01100
